AGORA2 Streptococcus pneumoniae SPN061370: Transport, extracellular
Organism: Streptococcus pneumoniae SPN061370
142 reactions and 131 genes.

1. 4-aminobenzoic acid transport via proton symport
   4-Aminobenzoate [extracellular space] + H+ [extracellular space] -> 4-Aminobenzoate [cytosol] + H+ [cytosol]

2. Acetaldehyde Reversible Transport
   Acetaldehyde [extracellular space] <-> Acetaldehyde [cytosol]

3. N-acetylglucosamine transport via proton symport irreversible
   N-acetyl-D-glucosamine [extracellular space] + H+ [extracellular space] -> N-acetyl-D-glucosamine [cytosol] + H+ [cytosol]

4. N-Acetyl-D-glucosamine transport via PEP:Pyr PTS, EC 2.7.1.69
   N-acetyl-D-glucosamine [extracellular space] + Phosphoenolpyruvate [cytosol] -> N-acetyl-D-glucosamine 6-phosphate(2-) [cytosol] + Pyruvate [cytosol]
   Genes: SPN061370_RS10115 and unknown gene and SPN061370_RS07675 and SPN061370_RS07675

5. N-acetylneuraminic acid uptake via ABC transporter
   N-acetylneuraminate [extracellular space] + ATP [cytosol] + H2O [cytosol] -> N-acetylneuraminate [cytosol] + ADP [cytosol] + H+ [cytosol] + phosphate [cytosol]

6. acetate transporter
   Acetate [extracellular space] <-> Acetate [cytosol]

7. adenine transport in via proton symport
   Adenine [extracellular space] + H+ [extracellular space] -> Adenine [cytosol] + H+ [cytosol]

8. L-alanyl-L-aspartate transport via ABC system
   L-alanyl-L-aspartate [extracellular space] + ATP [cytosol] + H2O [cytosol] -> ADP [cytosol] + L-alanyl-L-aspartate [cytosol] + H+ [cytosol] + phosphate [cytosol]
   Genes: SPN061370_RS03375 or SPN061370_RS03365 or SPN061370_RS03370 or (SPN061370_RS06945 or SPN061370_RS13350 or SPN061370_RS08315 or SPN061370_RS05860 or SPN061370_RS03355)

9. L-alanyl-L-glutamine transport via ABC system
   L-alanyl-L-glutamine [extracellular space] + ATP [cytosol] + H2O [cytosol] -> ADP [cytosol] + L-alanyl-L-glutamine [cytosol] + H+ [cytosol] + phosphate [cytosol]
   Genes: SPN061370_RS03375 or SPN061370_RS03365 or SPN061370_RS03370 or (SPN061370_RS03355 or SPN061370_RS08315 or SPN061370_RS05860 or SPN061370_RS06945 or SPN061370_RS13350)

10. L-alanyl-L-glutamate transport via ABC system
   L-alanyl-L-glutamate [extracellular space] + ATP [cytosol] + H2O [cytosol] -> ADP [cytosol] + L-alanyl-L-glutamate [cytosol] + H+ [cytosol] + phosphate [cytosol]
   Genes: SPN061370_RS03375 or SPN061370_RS03365 or SPN061370_RS03370 or (SPN061370_RS13350 or SPN061370_RS06945 or SPN061370_RS08315 or SPN061370_RS05860 or SPN061370_RS03355)

11. L-alanylglycine transport via ABC system
   L-alanylglycine [extracellular space] + ATP [cytosol] + H2O [cytosol] -> ADP [cytosol] + L-alanylglycine [cytosol] + H+ [cytosol] + phosphate [cytosol]
   Genes: SPN061370_RS03375 or SPN061370_RS03365 or SPN061370_RS03370 or (SPN061370_RS03355 or SPN061370_RS05860 or SPN061370_RS08315 or SPN061370_RS06945 or SPN061370_RS13350)

12. L-alanyl-L-histidine transport via ABC system
   L-alanyl-L-histidine [extracellular space] + ATP [cytosol] + H2O [cytosol] -> ADP [cytosol] + L-alanyl-L-histidine [cytosol] + H+ [cytosol] + phosphate [cytosol]
   Genes: SPN061370_RS03375 or SPN061370_RS03365 or SPN061370_RS03370 or (SPN061370_RS13350 or SPN061370_RS06945 or SPN061370_RS08315 or SPN061370_RS05860 or SPN061370_RS03355)

13. L-alanyl-L-leucine transport via ABC system
   L-alanyl-L-leucine [extracellular space] + ATP [cytosol] + H2O [cytosol] -> ADP [cytosol] + L-alanyl-L-leucine [cytosol] + H+ [cytosol] + phosphate [cytosol]
   Genes: SPN061370_RS03375 or SPN061370_RS03365 or SPN061370_RS03370 or (SPN061370_RS03355 or SPN061370_RS06945 or SPN061370_RS13350 or SPN061370_RS05860 or SPN061370_RS08315)

14. L-alanyl-L-threonine transport via ABC system
   L-alanyl-L-threonine [extracellular space] + ATP [cytosol] + H2O [cytosol] -> ADP [cytosol] + L-alanyl-L-threonine [cytosol] + H+ [cytosol] + phosphate [cytosol]
   Genes: SPN061370_RS03375 or SPN061370_RS03365 or SPN061370_RS03370 or (SPN061370_RS13350 or SPN061370_RS06945 or SPN061370_RS08315 or SPN061370_RS05860 or SPN061370_RS03355)

15. L-Alanine Reversible Transport via Proton Symport
   L-alanine [extracellular space] + H+ [extracellular space] <-> L-alanine [cytosol] + H+ [cytosol]

16. arbutin transport via PEP:Pyr PTS
   Arbutin [extracellular space] + Phosphoenolpyruvate [cytosol] -> Arbutin 6-phosphate [cytosol] + Pyruvate [cytosol]
   Genes: unknown gene and SPN061370_RS10115 and SPN061370_RS03660 and SPN061370_RS03660 and SPN061370_RS03660

17. L-arabinose transport via ABC system, EC 3.6.3.17
   L-arabinose [extracellular space] + ATP [cytosol] + H2O [cytosol] -> ADP [cytosol] + L-arabinose [cytosol] + H+ [cytosol] + phosphate [cytosol]
   Genes: ((SPN061370_RS09420 or SPN061370_RS10785 or SPN061370_RS03335) and (SPN061370_RS02415 or SPN061370_RS09435 or SPN061370_RS13515 or SPN061370_RS10790 or SPN061370_RS03330) and (SPN061370_RS03325 or SPN061370_RS09440)) or SPN061370_RS02280

18. L-arginine transport via ABC system, EC 3.6.3.21
   L-arginine [extracellular space] + ATP [cytosol] + H2O [cytosol] -> ADP [cytosol] + L-arginine [cytosol] + H+ [cytosol] + phosphate [cytosol]
   Genes: 869801.3.1298_30.peg

19. Y+Lat2 Utilized Transport
   L-arginine [extracellular space] + Ornithine [cytosol] <-> L-arginine [cytosol] + Ornithine [extracellular space]
   Genes: 869801.3.1168.peg

20. L arginine transport in via proton symport
   L-arginine [extracellular space] + H+ [extracellular space] -> L-arginine [cytosol] + H+ [cytosol]

21. L-asparagine reversible transport via proton symport
   L-asparagine [extracellular space] + H+ [extracellular space] <-> L-asparagine [cytosol] + H+ [cytosol]

22. L-aspartate reversible transport via proton symport
   L-aspartate [extracellular space] + H+ [extracellular space] <-> L-aspartate [cytosol] + H+ [cytosol]

23. Biotin transport via ABC system
   ATP [cytosol] + Biotin [extracellular space] + H2O [cytosol] -> ADP [cytosol] + Biotin [cytosol] + H+ [cytosol] + phosphate [cytosol]
   Genes: 869801.3.148_16.peg or 869801.3.149_16.peg

24. Calcium transport via proton antiport, irreversible
   calcium(2+) [extracellular space] + H+ [cytosol] -> calcium(2+) [cytosol] + H+ [extracellular space]

25. cadmium transport out via ABC system, EC 3.6.3.3, 3.6.3.46
   ATP [cytosol] + Cadmium [cytosol] + H2O [cytosol] -> ADP [cytosol] + Cadmium [extracellular space] + H+ [cytosol] + phosphate [cytosol]
   Genes: SPN061370_RS05300 or SPN061370_RS06435

26. cadmium transport out via antiport, reversible
   Cadmium [cytosol] + H+ [extracellular space] + potassium [extracellular space] <-> Cadmium [extracellular space] + H+ [cytosol] + potassium [cytosol]
   Genes: SPN061370_RS03535

27. potassium transport via uniport reversible (facilitated diffusion)
   potassium [extracellular space] <-> potassium [cytosol]

28. potassium proton antiporter irreversible
   H+ [extracellular space] + potassium [cytosol] -> H+ [cytosol] + potassium [extracellular space]
   Genes: (SPN061370_RS08775 or SPN061370_RS00280) or (SPN061370_RS00275 or SPN061370_RS08780)

29. Zinc transport out via antiport
   H+ [extracellular space] + potassium [extracellular space] + Zinc [cytosol] <-> H+ [cytosol] + potassium [cytosol] + Zinc [extracellular space]
   Genes: SPN061370_RS03535

30. zinc transport via ABC system, EC 3.6.3.5
   ATP [cytosol] + H2O [cytosol] + Zinc [extracellular space] -> ADP [cytosol] + H+ [cytosol] + phosphate [cytosol] + Zinc [cytosol]
   Genes: SPN061370_RS06030 and SPN061370_RS06035 and unknown gene

31. cellobiose transport via PEPPyr PTS
   cellobiose [extracellular space] + Phosphoenolpyruvate [cytosol] -> 6-Phospho-beta-D-glucosyl-(1,4)-D-glucose [cytosol] + Pyruvate [cytosol]
   Genes: ((SPN061370_RS09530 or SPN061370_RS09220 or SPN061370_RS08750 or SPN061370_RS09505 or SPN061370_RS02025 or SPN061370_RS05530) and (SPN061370_RS09510 or SPN061370_RS02015 or SPN061370_RS09210 or SPN061370_RS05520)) or (SPN061370_RS09515 or SPN061370_RS02020 or SPN061370_RS09200 or SPN061370_RS05525)

32. L-cysteinylglycine transport via ABC system
   ATP [cytosol] + L-cysteinylglycine [extracellular space] + H2O [cytosol] -> ADP [cytosol] + L-cysteinylglycine [cytosol] + H+ [cytosol] + phosphate [cytosol]
   Genes: SPN061370_RS03375 or SPN061370_RS03365 or SPN061370_RS03370 or (SPN061370_RS06945 or SPN061370_RS13350 or SPN061370_RS08315 or SPN061370_RS05860 or SPN061370_RS03355)

33. CO2 Transporter via Diffusion
   CO2 [extracellular space] <-> CO2 [cytosol]

34. cobalt transport in/out via permease (no H+)
   Co2+ [cytosol] <-> Co2+ [extracellular space]
   Genes: SPN061370_RS05760 or SPN061370_RS08000

35. L-cysteine transport via ABC system, EC 3.6.3.21
   ATP [cytosol] + L-cysteine [extracellular space] + H2O [cytosol] -> ADP [cytosol] + L-cysteine [cytosol] + H+ [cytosol] + phosphate [cytosol]
   Genes: 869801.3.2234_20.peg or 869801.3.498_19.peg or 869801.3.500_19.peg or 869801.3.701_19.peg

36. M-diaminopimelic acid ABC transport
   meso-2,6-Diaminoheptanedioate [extracellular space] + ATP [cytosol] + H2O [cytosol] -> meso-2,6-Diaminoheptanedioate [cytosol] + ADP [cytosol] + H+ [cytosol] + phosphate [cytosol]

37. Gemcitabine (2,2-difluorodeoxycytidine) Purine nucleoside ABC transporter
   ATP [cytosol] + Gemcitabine [extracellular space] + H2O [cytosol] -> ADP [cytosol] + Gemcitabine [cytosol] + H+ [cytosol] + phosphate [cytosol]
   Genes: 869801.3.1321_23.peg or 869801.3.1322_24.peg or 869801.3.1323_25.peg

38. 2,2-Difluorodeoxyuridine export
   2,2-Difluorodeoxyuridine [cytosol] -> 2,2-Difluorodeoxyuridine [extracellular space]
   Genes: 869801.3.1321_23.peg or 869801.3.1322_24.peg or 869801.3.1323_25.peg

39. ethanol reversible transport via proton symport
   Ethanol [extracellular space] + H+ [extracellular space] <-> Ethanol [cytosol] + H+ [cytosol]

40. iron (II) transport via ABC system
   ATP [cytosol] + Fe2+ [extracellular space] + H2O [cytosol] -> ADP [cytosol] + Fe2+ [cytosol] + H+ [cytosol] + phosphate [cytosol]

41. iron (III) transport via ABC system, EC 3.6.3.30
   ATP [cytosol] + Fe3+ [extracellular space] + H2O [cytosol] -> ADP [cytosol] + Fe3+ [cytosol] + H+ [cytosol] + phosphate [cytosol]

42. Folate Transport by ABCa11
   ATP [cytosol] + Folate [cytosol] + H2O [cytosol] -> ADP [cytosol] + Folate [extracellular space] + H+ [cytosol] + phosphate [cytosol]
   Genes: 869801.3.548_27.peg

43. formate transport via diffusion
   Formate [extracellular space] <-> Formate [cytosol]

44. D-fructose transport via PEP:Pyr PTS
   D-Fructose [extracellular space] + Phosphoenolpyruvate [cytosol] -> D-Fructose 1-phosphate [cytosol] + Pyruvate [cytosol]
   Genes: SPN061370_RS07055 and SPN061370_RS07055 and SPN061370_RS10115 and unknown gene and SPN061370_RS07055

45. Transport of D-Fructose via Uniport
   D-Fructose [extracellular space] <-> D-Fructose [cytosol]

46. Galactitol transport via PEP:Pyr PTS
   galactitol [extracellular space] + Phosphoenolpyruvate [cytosol] -> Galactitol 1-phosphate [cytosol] + Pyruvate [cytosol]
   Genes: unknown genes and SPN061370_RS10115 and unknown genes

47. D-galactose transport via ABC system, EC 3.6.3.17
   ATP [cytosol] + D-Galactose [extracellular space] + H2O [cytosol] -> ADP [cytosol] + D-Galactose [cytosol] + H+ [cytosol] + phosphate [cytosol]

48. D-glucosamine transport via PEP:Pyr PTS
   D-Glucosamine [extracellular space] + Phosphoenolpyruvate [cytosol] -> D-Glucosamine 6-phosphate [cytosol] + Pyruvate [cytosol]
   Genes: unknown gene and SPN061370_RS10115

49. Glycoaldehydye reversible transport
   glycolaldehyde [extracellular space] <-> glycolaldehyde [cytosol]

50. glucuronate transport in via proton symport
   D-glucuronate [extracellular space] + H+ [extracellular space] <-> D-glucuronate [cytosol] + H+ [cytosol]

51. D-glucose transport via ABC system, EC 3.6.3.17
   ATP [cytosol] + D-glucose [extracellular space] + H2O [cytosol] -> ADP [cytosol] + D-glucose [cytosol] + H+ [cytosol] + phosphate [cytosol]
   Genes: ((SPN061370_RS03325 or SPN061370_RS09440) and (SPN061370_RS09420 or SPN061370_RS10785 or SPN061370_RS03335) and (SPN061370_RS02415 or SPN061370_RS03330 or SPN061370_RS09435 or SPN061370_RS10790 or SPN061370_RS13515)) or SPN061370_RS02280

52. D-glucose transport via PEP:Pyr PTS
   D-glucose [extracellular space] + Phosphoenolpyruvate [cytosol] -> D-Glucose 6-phosphate [cytosol] + Pyruvate [cytosol]
   Genes: (unknown gene and SPN061370_RS10115 and unknown genes or (SPN061370_RS00790 and SPN061370_RS00790)

53. L-glutamate transport via proton symport, reversible
   L-glutamate [extracellular space] + H+ [extracellular space] <-> L-glutamate [cytosol] + H+ [cytosol]

54. Glycyl-L-asparagine transport via ABC system
   ATP [cytosol] + Glycyl-L-asparagine [extracellular space] + H2O [cytosol] -> ADP [cytosol] + Glycyl-L-asparagine [cytosol] + H+ [cytosol] + phosphate [cytosol]
   Genes: SPN061370_RS03375 or SPN061370_RS03365 or SPN061370_RS03370 or (SPN061370_RS05860 or SPN061370_RS08315 or SPN061370_RS13350 or SPN061370_RS06945 or SPN061370_RS03355)

55. Glycyl-L-aspartate transport via ABC system
   ATP [cytosol] + Glycyl-L-aspartate [extracellular space] + H2O [cytosol] -> ADP [cytosol] + Glycyl-L-aspartate [cytosol] + H+ [cytosol] + phosphate [cytosol]
   Genes: SPN061370_RS03375 or SPN061370_RS03365 or SPN061370_RS03370 or (SPN061370_RS05860 or SPN061370_RS08315 or SPN061370_RS06945 or SPN061370_RS13350 or SPN061370_RS03355)

56. Glycine betaine transport via ABC system
   ATP [cytosol] + glycine betaine [extracellular space] + H2O [cytosol] -> ADP [cytosol] + glycine betaine [cytosol] + H+ [cytosol] + phosphate [cytosol]
   Genes: SPN061370_RS03515 or SPN061370_RS03520

57. Gly-Cys ABC transporter
   ATP [cytosol] + Gly-Cys [extracellular space] + H2O [cytosol] -> ADP [cytosol] + Gly-Cys [cytosol] + H+ [cytosol] + phosphate [cytosol]
   Genes: SPN061370_RS03375 or SPN061370_RS03365 or SPN061370_RS03370 or (SPN061370_RS03355 or SPN061370_RS13350 or SPN061370_RS06945 or SPN061370_RS08315 or SPN061370_RS05860)

58. Glycerol Transport via Channel
   Glycerol [cytosol] <-> Glycerol [extracellular space]
   Genes: SPN061370_RS05965

59. Glycyl-L-glutamine transport via ABC system
   ATP [cytosol] + Glycyl-L-glutamine [extracellular space] + H2O [cytosol] -> ADP [cytosol] + Glycyl-L-glutamine [cytosol] + H+ [cytosol] + phosphate [cytosol]
   Genes: SPN061370_RS03375 or SPN061370_RS03365 or SPN061370_RS03370 or (SPN061370_RS03355 or SPN061370_RS08315 or SPN061370_RS05860 or SPN061370_RS13350 or SPN061370_RS06945)

60. Glycyl-L-glutamate transport via ABC system
   ATP [cytosol] + Glycyl-L-glutamate [extracellular space] + H2O [cytosol] -> ADP [cytosol] + Glycyl-L-glutamate [cytosol] + H+ [cytosol] + phosphate [cytosol]
   Genes: SPN061370_RS03375 or SPN061370_RS03365 or SPN061370_RS03370 or (SPN061370_RS08315 or SPN061370_RS05860 or SPN061370_RS13350 or SPN061370_RS06945 or SPN061370_RS03355)

61. Transport of Glycylleucine by the Apical Pept1 Amino Acid Transporters
   Glycylleucine [extracellular space] + H+ [extracellular space] -> Glycylleucine [cytosol] + H+ [cytosol]
   Genes: SPN061370_RS03375 or SPN061370_RS03365 or SPN061370_RS03370 or (SPN061370_RS03355 or SPN061370_RS13350 or SPN061370_RS06945 or SPN061370_RS05860 or SPN061370_RS08315)

62. Glycyl-L-methionine transport via ABC system
   ATP [cytosol] + Glycyl-L-methionine [extracellular space] + H2O [cytosol] -> ADP [cytosol] + Glycyl-L-methionine [cytosol] + H+ [cytosol] + phosphate [cytosol]
   Genes: SPN061370_RS03375 or SPN061370_RS03365 or SPN061370_RS03370 or (SPN061370_RS08315 or SPN061370_RS05860 or SPN061370_RS06945 or SPN061370_RS13350 or SPN061370_RS03355)

63. Glycyl-L-phenylalanine transport via ABC system
   ATP [cytosol] + Glycylphenylalanine [extracellular space] + H2O [cytosol] -> ADP [cytosol] + Glycylphenylalanine [cytosol] + H+ [cytosol] + phosphate [cytosol]
   Genes: SPN061370_RS03375 or SPN061370_RS03365 or SPN061370_RS03370 or (SPN061370_RS13350 or SPN061370_RS06945 or SPN061370_RS05860 or SPN061370_RS08315 or SPN061370_RS03355)

64. Glycyl-L-proline transport via ABC system
   ATP [cytosol] + Glycylproline [extracellular space] + H2O [cytosol] -> ADP [cytosol] + Glycylproline [cytosol] + H+ [cytosol] + phosphate [cytosol]
   Genes: SPN061370_RS03375 or SPN061370_RS03365 or SPN061370_RS03370 or (SPN061370_RS13350 or SPN061370_RS06945 or SPN061370_RS05860 or SPN061370_RS08315 or SPN061370_RS03355)

65. Glycyl-L-tyrosine transport via ABC system
   ATP [cytosol] + Glycyl-L-tyrosine [extracellular space] + H2O [cytosol] -> ADP [cytosol] + Glycyl-L-tyrosine [cytosol] + H+ [cytosol] + phosphate [cytosol]
   Genes: SPN061370_RS03375 or SPN061370_RS03365 or SPN061370_RS03370 or (SPN061370_RS03355 or SPN061370_RS06945 or SPN061370_RS13350 or SPN061370_RS05860 or SPN061370_RS08315)

66. H2O Transport via Diffusion
   H2O [extracellular space] <-> H2O [cytosol]

67. Heme transport via ABC system, EC 3.6.3.41
   ATP [cytosol] + H2O [cytosol] + Protoheme [extracellular space] -> ADP [cytosol] + H+ [cytosol] + Protoheme [cytosol] + phosphate [cytosol]

68. Mercury (Hg+2) ABC transporter
   ATP [cytosol] + H2O [cytosol] + Hg2+ [cytosol] -> ADP [cytosol] + H+ [cytosol] + Hg2+ [extracellular space] + phosphate [cytosol]
   Genes: SPN061370_RS05300 or SPN061370_RS06435

69. L-histidine reversible transport via proton symport
   H+ [extracellular space] + L-histidine [extracellular space] <-> H+ [cytosol] + L-histidine [cytosol]

70. Hydroxymethylpyrimidine transport via ABC
   4-Amino-5-hydroxymethyl-2-methylpyrimidine [extracellular space] + ATP [cytosol] + H2O [cytosol] -> 4-Amino-5-hydroxymethyl-2-methylpyrimidine [cytosol] + ADP [cytosol] + H+ [cytosol] + phosphate [cytosol]
   Genes: 869801.3.985_26.peg or 869801.3.986_29.peg or 869801.3.987_28.peg

71. L-isoleucine transport via ABC system
   ATP [cytosol] + H2O [cytosol] + L-isoleucine [extracellular space] -> ADP [cytosol] + H+ [cytosol] + L-isoleucine [cytosol] + phosphate [cytosol]
   Genes: 869801.3.1013_22.peg or 869801.3.1015_23.peg or 869801.3.1016_26.peg or 869801.3.1017_25.peg or 869801.3.1018_24.peg

72. Transport of L-Isoleucine  via Diffusion
   L-isoleucine [extracellular space] <-> L-isoleucine [cytosol]
   Genes: 869801.3.496_29.peg

73. L isoleucine transport in via proton symport
   H+ [extracellular space] + L-isoleucine [extracellular space] -> H+ [cytosol] + L-isoleucine [cytosol]
   Genes: SPN061370_RS03905

74. Transport of L-Isoleucine  via Sodium Symport
   L-isoleucine [extracellular space] + Sodium [extracellular space] -> L-isoleucine [cytosol] + Sodium [cytosol]
   Genes: 869801.3.707_27.peg

75. Inulin import through ABC transport system
   ATP [cytosol] + H2O [cytosol] + Chicory inulin [extracellular space] -> ADP [cytosol] + H+ [cytosol] + Chicory inulin [cytosol] + phosphate [cytosol]

76. Lactose transport via PEP:Pyr PTS, EC 2.8.3.1
   Lactose [extracellular space] + Phosphoenolpyruvate [cytosol] -> Lactose 6-phosphate [cytosol] + Pyruvate [cytosol]
   Genes: (SPN061370_RS10150 or SPN061370_RS08770) or (SPN061370_RS08760 or SPN061370_RS10155) or (SPN061370_RS10150 or SPN061370_RS08770)

77. L-leucine transport via ABC system
   ATP [cytosol] + H2O [cytosol] + L-leucine [extracellular space] -> ADP [cytosol] + H+ [cytosol] + L-leucine [cytosol] + phosphate [cytosol]
   Genes: 869801.3.1013_22.peg or 869801.3.1015_23.peg or 869801.3.1016_26.peg or 869801.3.1017_25.peg or 869801.3.1018_24.peg

78. L-leucine reversible transport via proton symport
   H+ [extracellular space] + L-leucine [extracellular space] <-> H+ [cytosol] + L-leucine [cytosol]
   Genes: SPN061370_RS03905

79. Transport of L-Leucine via Sodium Symport
   L-leucine [extracellular space] + Sodium [extracellular space] -> L-leucine [cytosol] + Sodium [cytosol]
   Genes: 869801.3.707_27.peg

80. L-lysine reversible transport via proton symport
   H+ [extracellular space] + L-lysine [extracellular space] <-> H+ [cytosol] + L-lysine [cytosol]
   Genes: 869801.3.1690_28.peg

81. L-Lactate Reversible Transport via Proton Symport
   H+ [extracellular space] + L-lactate [extracellular space] <-> H+ [cytosol] + L-lactate [cytosol]

82. maltohexaose transport via ABC system
   ATP [cytosol] + H2O [cytosol] + Maltohexaose [extracellular space] -> ADP [cytosol] + H+ [cytosol] + Maltohexaose [cytosol] + phosphate [cytosol]
   Genes: SPN061370_RS06390 or SPN061370_RS06385 or SPN061370_RS06395

83. Maltotriose transport via ABC system, EC 3.6.3
   ATP [cytosol] + H2O [cytosol] + maltotriose [extracellular space] -> ADP [cytosol] + H+ [cytosol] + maltotriose [cytosol] + phosphate [cytosol]
   Genes: SPN061370_RS06385 and unknown gene and SPN061370_RS06395 and SPN061370_RS06390

84. maltose transport via ABC system, EC 3.6.3.19
   ATP [cytosol] + H2O [cytosol] + Maltose [extracellular space] -> ADP [cytosol] + H+ [cytosol] + Maltose [cytosol] + phosphate [cytosol]
   Genes: ((SPN061370_RS09435 or SPN061370_RS13515 or SPN061370_RS10790 or SPN061370_RS03330 or SPN061370_RS02415) and (SPN061370_RS09420 or SPN061370_RS03335 or SPN061370_RS10785) and (SPN061370_RS09440 or SPN061370_RS03325)) or SPN061370_RS02280 or (SPN061370_RS06385 and SPN061370_RS06395 and SPN061370_RS06390)

85. maltose transport via PEP:Pyr PTS
   Maltose [extracellular space] + Phosphoenolpyruvate [cytosol] -> Maltose 6-phosphate [cytosol] + Pyruvate [cytosol]
   Genes: SPN061370_RS00790 and SPN061370_RS10115 and unknown gene and SPN061370_RS00790

86. mannotriose transport via ABC transporter
   ATP [cytosol] + H2O [cytosol] + mannotriose (beta-1,4) [extracellular space] -> ADP [cytosol] + H+ [cytosol] + mannotriose (beta-1,4) [cytosol] + phosphate [cytosol]

87. D-mannose transport via PEP:Pyr PTS
   D-Mannose [extracellular space] + Phosphoenolpyruvate [cytosol] -> D-Mannose 6-phosphate [cytosol] + Pyruvate [cytosol]
   Genes: (SPN061370_RS06090 or SPN061370_RS05685) or ((SPN061370_RS06085 or SPN061370_RS05690) and SPN061370_RS05695 and unknown gene and SPN061370_RS05695 and SPN061370_RS10115)

88. L-methionyl-L-alanine transport via ABC system
   ATP [cytosol] + H2O [cytosol] + L-methionyl-L-alanine [extracellular space] -> ADP [cytosol] + H+ [cytosol] + L-methionyl-L-alanine [cytosol] + phosphate [cytosol]
   Genes: SPN061370_RS03375 or SPN061370_RS03365 or SPN061370_RS03370 or (SPN061370_RS13350 or SPN061370_RS06945 or SPN061370_RS05860 or SPN061370_RS08315 or SPN061370_RS03355)

89. D-methionine transport via ABC system
   ATP [cytosol] + H2O [cytosol] + D-Methionine [extracellular space] -> ADP [cytosol] + H+ [cytosol] + D-Methionine [cytosol] + phosphate [cytosol]
   Genes: SPN061370_RS02775 and SPN061370_RS02790 and unknown gene

90. L-methionine S-oxide transport via ABC system
   ATP [cytosol] + H2O [cytosol] + L-Methionine Sulfoxide [extracellular space] -> ADP [cytosol] + H+ [cytosol] + L-Methionine Sulfoxide [cytosol] + phosphate [cytosol]
   Genes: SPN061370_RS02775 and SPN061370_RS02790 and unknown gene

91. L-methionine R-oxide transport via ABC system
   ATP [cytosol] + H2O [cytosol] + L-methionine-R-sulfoxide [extracellular space] -> ADP [cytosol] + H+ [cytosol] + L-methionine-R-sulfoxide [cytosol] + phosphate [cytosol]
   Genes: SPN061370_RS02775 and SPN061370_RS02790 and unknown gene

92. L-methionine transport via ABC system
   ATP [cytosol] + H2O [cytosol] + L-methionine [extracellular space] -> ADP [cytosol] + H+ [cytosol] + L-methionine [cytosol] + phosphate [cytosol]
   Genes: 869801.3.1394_23.peg or 869801.3.1395_23.peg or 869801.3.1712_26.peg or 869801.3.1714_27.peg or 869801.3.1715_28.peg or 869801.3.501_25.peg or 869801.3.503_23.peg or 869801.3.504_24.peg or 869801.3.602_23.peg or 869801.3.763_23.peg or 869801.3.954_23.peg

93. Menaquinone secretion (menaquinone 7)
   Menaquinone 7 [extracellular space] -> Menaquinone 7 [cytosol]

94. mannitol transport via PEP:Pyr PTS
   D-Mannitol [extracellular space] + Phosphoenolpyruvate [cytosol] -> D-Mannitol 1-phosphate [cytosol] + Pyruvate [cytosol]
   Genes: unknown genes and SPN061370_RS10115 and unknown genes

95. manganese transport via ABC system, EC 3.6.3.35
   ATP [cytosol] + H2O [cytosol] + Mn2+ [extracellular space] -> ADP [cytosol] + H+ [cytosol] + Mn2+ [cytosol] + phosphate [cytosol]
   Genes: SPN061370_RS07500 and SPN061370_RS07490 and unknown gene and SPN061370_RS07495

96. Nicotinic acid transport in via ABC transporter
   ATP [cytosol] + H2O [cytosol] + Nicotinate [extracellular space] -> ADP [cytosol] + H+ [cytosol] + Nicotinate [cytosol] + phosphate [cytosol]
   Genes: 869801.3.2025.peg

97. Sodium Proton Antiporter (H:Na Is 1:1)
   H+ [extracellular space] + Sodium [cytosol] <-> H+ [cytosol] + Sodium [extracellular space]
   Genes: SPN061370_RS04960 or (SPN061370_RS04960 and unknown gene)

98. Nicotinamide transport by proton symport reversible
   H+ [cytosol] + Nicotinamide [cytosol] <-> H+ [extracellular space] + Nicotinamide [extracellular space]

99. Transport of Ammonium ion, EC 3.2.1.18
   Ammonium [extracellular space] <-> Ammonium [cytosol]

100. NMN permease
   NMN [extracellular space] -> NMN [cytosol]
   Genes: 869801.3.629_8.peg

101. O2 transport in via diffusion
   O2 [extracellular space] -> O2 [cytosol]

102. Lead (Pb+2) ABC transporter
   ATP [cytosol] + H2O [cytosol] + Lead [cytosol] -> ADP [cytosol] + H+ [cytosol] + Lead [extracellular space] + phosphate [cytosol]
   Genes: SPN061370_RS06435 or SPN061370_RS05300

103. phosphate transport via ABC system, EC 3.6.3.27
   ATP [cytosol] + H2O [cytosol] + phosphate [extracellular space] -> ADP [cytosol] + H+ [cytosol] + 2 phosphate [cytosol]
   Genes: (SPN061370_RS06505 or SPN061370_RS11105) and (SPN061370_RS11095 or SPN061370_RS06500 or SPN061370_RS11100) and (SPN061370_RS06510 or SPN061370_RS11110) and (SPN061370_RS06515 or SPN061370_RS11115)

104. PIt7ir
   3 Sodium [extracellular space] + phosphate [extracellular space] -> 3 Sodium [cytosol] + phosphate [cytosol]
   Genes: SPN061370_RS08880

105. Pantothenate transport via ECF transporter
   ATP [cytosol] + H2O [cytosol] + (R)-Pantothenate [extracellular space] -> ADP [cytosol] + H+ [cytosol] + phosphate [cytosol] + (R)-Pantothenate [cytosol]

106. L-proline transport via ABC system
   ATP [cytosol] + H2O [cytosol] + L-proline [extracellular space] -> ADP [cytosol] + H+ [cytosol] + phosphate [cytosol] + L-proline [cytosol]
   Genes: SPN061370_RS03515 or SPN061370_RS03520

107. Putrescine-ABC transport, EC 3.6.3.31
   ATP [cytosol] + H2O [cytosol] + Putrescine [extracellular space] -> ADP [cytosol] + H+ [cytosol] + phosphate [cytosol] + Putrescine [cytosol]
   Genes: SPN061370_RS11055 and unknown gene and SPN061370_RS11045 and SPN061370_RS11060 and SPN061370_RS11050 and unknown genes

108. Pyridoxine transport via ECF transporter
   ATP [cytosol] + H2O [cytosol] + Pyridoxine [extracellular space] -> ADP [cytosol] + H+ [cytosol] + phosphate [cytosol] + Pyridoxine [cytosol]
   Genes: 869801.3.418_18.peg

109. raffinose transport via ABC system (import)
   ATP [cytosol] + H2O [cytosol] + Raffinose [extracellular space] -> ADP [cytosol] + H+ [cytosol] + phosphate [cytosol] + Raffinose [cytosol]

110. riboflavin transport in via proton symport reversible
   H+ [extracellular space] + Riboflavin [extracellular space] <-> H+ [cytosol] + Riboflavin [cytosol]
   Genes: SPN061370_RS08815

111. Riboflavin Transport (ATP Dependent)
   ATP [cytosol] + H2O [cytosol] + Riboflavin [extracellular space] -> ADP [cytosol] + H+ [cytosol] + phosphate [cytosol] + Riboflavin [cytosol]
   Genes: 869801.3.1717.peg

112. salicin transport via PEP:Pyr PTS
   Phosphoenolpyruvate [cytosol] + Salicin [extracellular space] -> Pyruvate [cytosol] + Salicin 6-phosphate [cytosol]
   Genes: SPN061370_RS03660 and SPN061370_RS03660 and SPN061370_RS03660 and unknown gene and SPN061370_RS10115

113. D sorbitol transport via PEPPyr PTS
   Phosphoenolpyruvate [cytosol] + D-glucitol [extracellular space] -> Pyruvate [cytosol] + D-Sorbitol 6-phosphate [cytosol]
   Genes: unknown gene and SPN061370_RS10115 and unknown genes

114. sulfate transport in via proton symport
   H+ [extracellular space] + sulfate [extracellular space] <-> H+ [cytosol] + sulfate [cytosol]

115. spermidine transport via ABC system, EC 3.6.3.31
   ATP [cytosol] + H2O [cytosol] + Spermidine [extracellular space] -> ADP [cytosol] + H+ [cytosol] + phosphate [cytosol] + Spermidine [cytosol]
   Genes: unknown gene and SPN061370_RS11050 and unknown gene and SPN061370_RS11045 and unknown gene and SPN061370_RS11055 and SPN061370_RS11060

116. stachyose transport via ABC system (import)
   ATP [cytosol] + H2O [cytosol] + Stachyose [extracellular space] -> ADP [cytosol] + H+ [cytosol] + phosphate [cytosol] + Stachyose [cytosol]

117. Succinate transport via diffusion
   Succinate [cytosol] <-> Succinate [extracellular space]

118. sucrose transport via PEP:Pyr PTS, EC 2.7.1.69
   Phosphoenolpyruvate [cytosol] + Sucrose [extracellular space] -> Pyruvate [cytosol] + Sucrose 6-phosphate [cytosol]
   Genes: SPN061370_RS07860 and SPN061370_RS07860 and unknown gene and SPN061370_RS10115

119. thiamine transport via ABC system
   ATP [cytosol] + H2O [cytosol] + Thiamin [extracellular space] -> ADP [cytosol] + H+ [cytosol] + phosphate [cytosol] + Thiamin [cytosol]
   Genes: 869801.3.569_44.peg or 869801.3.570_43.peg or 869801.3.571_25.peg

120. L-threonine reversible transport via proton symport
   H+ [extracellular space] + L-threonine [extracellular space] <-> H+ [cytosol] + L-threonine [cytosol]

121. Trimethylamine N-oxide transport via proton symport, reversible
   H+ [extracellular space] + Trimethylamine N-oxide [extracellular space] <-> H+ [cytosol] + Trimethylamine N-oxide [cytosol]

122. Trimethylamine transport via proton symport, reversible
   H+ [extracellular space] + trimethylamine [extracellular space] <-> H+ [cytosol] + trimethylamine [cytosol]

123. trehalose transport via PEP:Pyr PTS, EC 2.7.1.69
   Phosphoenolpyruvate [cytosol] + Trehalose [extracellular space] -> Pyruvate [cytosol] + alpha,alpha-Trehalose 6-phosphate [cytosol]
   Genes: SPN061370_RS03405 and unknown gene and SPN061370_RS10115 and SPN061370_RS03405

124. uracil transport in via proton symport
   H+ [extracellular space] + uracil [extracellular space] -> H+ [cytosol] + uracil [cytosol]
   Genes: SPN061370_RS10625

125. L-valine transport via ABC system
   ATP [cytosol] + H2O [cytosol] + L-valine [extracellular space] -> ADP [cytosol] + H+ [cytosol] + phosphate [cytosol] + L-valine [cytosol]
   Genes: 869801.3.1013_22.peg or 869801.3.1015_23.peg or 869801.3.1016_26.peg or 869801.3.1017_25.peg or 869801.3.1018_24.peg

126. L-Valine Transport via Diffusion (Extracellular to Cytosol)
   L-valine [extracellular space] <-> L-valine [cytosol]
   Genes: 869801.3.496_29.peg

127. L valine transport in via proton symport
   H+ [extracellular space] + L-valine [extracellular space] -> H+ [cytosol] + L-valine [cytosol]
   Genes: SPN061370_RS03905

128. L-Valine Transport in via Sodium Symport
   Sodium [extracellular space] + L-valine [extracellular space] -> Sodium [cytosol] + L-valine [cytosol]
   Genes: 869801.3.707_27.peg

129. xanthine transport in via proton symport
   H+ [extracellular space] + Xanthine [extracellular space] -> H+ [cytosol] + Xanthine [cytosol]
   Genes: 869801.3.641.peg

130. D-xylose transport via ABC system
   ATP [cytosol] + H2O [cytosol] + aldehydo-D-xylose [extracellular space] -> ADP [cytosol] + H+ [cytosol] + phosphate [cytosol] + aldehydo-D-xylose [cytosol]

131. Free Diffusion
   formaldehyde [extracellular space] <-> formaldehyde [cytosol]

132. Major Facilitator(MFS) TCDB:2.A.1.14.6
   Chloride [extracellular space] <-> Chloride [cytosol]

133. 7-Aminoclonazepam transport, reversible, hypothetical reaction
   7-Aminoclonazepam [extracellular space] <-> 7-Aminoclonazepam [cytosol]

134. 7-Amino Nitrozepam transport, reversible, hypothetical reaction
   7-Amino Nitrozepam [extracellular space] <-> 7-Amino Nitrozepam [cytosol]

135. Chloramphenicol transport, reversible, hypothetical reaction
   Chloramphenicol [extracellular space] <-> Chloramphenicol [cytosol]

136. Clonazepam transport, reversible, hypothetical reaction
   Clonazepam [extracellular space] <-> Clonazepam [cytosol]

137. Nitrosochloramphenicol transport, reversible, hypothetical reaction
   Nitrosochloramphenicol [extracellular space] <-> Nitrosochloramphenicol [cytosol]

138. Nitrazepam transport, reversible, hypothetical reaction
   Nitrazepam, Benzalin, Neozepam [extracellular space] <-> Nitrazepam, Benzalin, Neozepam [cytosol]

139. Copper transport via ABC system, EC 3.6.3.4
   ATP [cytosol] + Cu2+ [extracellular space] + H2O [cytosol] -> ADP [cytosol] + Cu2+ [cytosol] + H+ [cytosol] + phosphate [cytosol]
   Genes: SPN061370_RS06435 or SPN061370_RS05300

140. Copper export via ATPase, EC 3.6.3, 3.6.3.4
   ATP [cytosol] + Cu2+ [cytosol] + H2O [cytosol] -> ADP [cytosol] + Cu2+ [extracellular space] + H+ [cytosol] + phosphate [cytosol]
   Genes: SPN061370_RS05300 or SPN061370_RS06435

141. magnesium transport via ABC system, EC 3.6.3.2
   ATP [cytosol] + H2O [cytosol] + magnesium [extracellular space] -> ADP [cytosol] + H+ [cytosol] + magnesium [cytosol] + phosphate [cytosol]

142. magnesium transport in/out via permease (no H+)
   magnesium [cytosol] <-> magnesium [extracellular space]
   Genes: SPN061370_RS08000 or SPN061370_RS05760

Genes: SPN061370_RS10115, SPN061370_RS07675, SPN061370_RS03375, SPN061370_RS03365, SPN061370_RS03370, SPN061370_RS06945, SPN061370_RS13350, SPN061370_RS08315, SPN061370_RS05860, SPN061370_RS03355, SPN061370_RS03660, SPN061370_RS09420, SPN061370_RS10785, SPN061370_RS03335, SPN061370_RS02415, SPN061370_RS09435, SPN061370_RS13515, SPN061370_RS10790, SPN061370_RS03330, SPN061370_RS03325, SPN061370_RS09440, SPN061370_RS02280, 869801.3.1298_30.peg, 869801.3.148_16.peg, 869801.3.149_16.peg, SPN061370_RS05300, SPN061370_RS06435, SPN061370_RS03535, SPN061370_RS09530, SPN061370_RS09220, SPN061370_RS08750, SPN061370_RS09505, SPN061370_RS02025, SPN061370_RS05530, SPN061370_RS09510, SPN061370_RS02015, SPN061370_RS09210, SPN061370_RS05520, SPN061370_RS09515, SPN061370_RS02020, SPN061370_RS09200, SPN061370_RS05525, SPN061370_RS05760, SPN061370_RS08000, 869801.3.2234_20.peg, 869801.3.498_19.peg, 869801.3.500_19.peg, 869801.3.701_19.peg, 869801.3.1321_23.peg, 869801.3.1322_24.peg, 869801.3.1323_25.peg, 869801.3.548_27.peg, SPN061370_RS07055, SPN061370_RS00790, SPN061370_RS03515, SPN061370_RS03520, SPN061370_RS05965, 869801.3.985_26.peg, 869801.3.986_29.peg, 869801.3.987_28.peg, 869801.3.1013_22.peg, 869801.3.1015_23.peg, 869801.3.1016_26.peg, 869801.3.1017_25.peg, 869801.3.1018_24.peg, SPN061370_RS03905, 869801.3.707_27.peg, 869801.3.496_29.peg, SPN061370_RS08775, SPN061370_RS00280, SPN061370_RS00275, SPN061370_RS08780, SPN061370_RS10150, SPN061370_RS08770, SPN061370_RS08760, SPN061370_RS10155, 869801.3.1690_28.peg, SPN061370_RS06390, SPN061370_RS06385, SPN061370_RS06395, SPN061370_RS06090, SPN061370_RS05685, SPN061370_RS06085, SPN061370_RS05690, SPN061370_RS05695, SPN061370_RS02775, SPN061370_RS02790, 869801.3.1394_23.peg, 869801.3.1395_23.peg, 869801.3.1712_26.peg, 869801.3.1714_27.peg, 869801.3.1715_28.peg, 869801.3.501_25.peg, 869801.3.503_23.peg, 869801.3.504_24.peg, 869801.3.602_23.peg, 869801.3.763_23.peg, 869801.3.954_23.peg, SPN061370_RS07500, SPN061370_RS07490, SPN061370_RS07495, 869801.3.2025.peg, SPN061370_RS04960, 869801.3.629_8.peg, SPN061370_RS06505, SPN061370_RS11105, SPN061370_RS11095, SPN061370_RS06500, SPN061370_RS11100, SPN061370_RS06510, SPN061370_RS11110, SPN061370_RS06515, SPN061370_RS11115, SPN061370_RS08880, SPN061370_RS11055, SPN061370_RS11045, SPN061370_RS11060, SPN061370_RS11050, 869801.3.418_18.peg, SPN061370_RS08815, 869801.3.1717.peg, SPN061370_RS07860, 869801.3.569_44.peg, 869801.3.570_43.peg, 869801.3.571_25.peg, SPN061370_RS03405, SPN061370_RS10625, 869801.3.641.peg, SPN061370_RS06030, SPN061370_RS06035, 869801.3.1168.peg